A KEGG organism pathway
Organism: Phlebotomus papatasi (Eukaryotes > Animals > Insects > Diptera)
The steps and any description are KEGG's general ones. This genome's genes are matched to them by orthology.
Only part of this genome's gene assignments is listed here.

Reaction sequence 1
(1) ADP => dADP. dADP + Thioredoxin disulfide + H2O <=> Thioredoxin + ADP (R02017, EC 1.17.4.1). Catalysed by ribonucleoside-diphosphate reductase subunit M1: RnrL (129806534); ribonucleoside-diphosphate reductase subunit M2: RnrS (129800507).
(2) dADP <=> dATP. ATP + dADP <=> ADP + dATP (R01137, EC 2.7.4.6). Catalysed by nucleoside-diphosphate kinase: nmdyn-D7 (129801553), awd (129801601).
(3) New starting compound: GDP => dGDP. dGDP + Thioredoxin disulfide + H2O <=> GDP + Thioredoxin (R02019, EC 1.17.4.1). Catalysed by ribonucleoside-diphosphate reductase subunit M1: RnrL; ribonucleoside-diphosphate reductase subunit M2: RnrS.
(4) dGDP <=> dGTP. ATP + dGDP <=> ADP + dGTP (R01857, EC 2.7.4.6). Catalysed by nucleoside-diphosphate kinase: nmdyn-D7, awd.
(5) New starting compound: CDP => dCDP. dCDP + Thioredoxin disulfide + H2O <=> Thioredoxin + CDP (R02024, EC 1.17.4.1). Catalysed by ribonucleoside-diphosphate reductase subunit M1: RnrL; ribonucleoside-diphosphate reductase subunit M2: RnrS.
(6) dCDP <=> dCTP. ATP + dCDP <=> ADP + dCTP (R02326, EC 2.7.4.6). Catalysed by nucleoside-diphosphate kinase: nmdyn-D7, awd.
(7) New starting compound: UDP <=> dUDP. dUDP + Thioredoxin disulfide + H2O <=> Thioredoxin + UDP (R02018, EC 1.17.4.1). Catalysed by ribonucleoside-diphosphate reductase subunit M1: RnrL; ribonucleoside-diphosphate reductase subunit M2: RnrS.
(8) dUDP <=> dUTP. ATP + dUDP <=> ADP + dUTP (R02331, EC 2.7.4.6). Catalysed by nucleoside-diphosphate kinase: nmdyn-D7, awd.

Reaction sequence 2
(1) AMP => IMP. AMP + H2O <=> IMP + Ammonia (R00181, EC 3.5.4.6). Catalysed by AMP deaminase: 129806900.
(2) IMP => Inosine. IMP + H2O <=> Inosine + Orthophosphate (R01126, EC 3.1.3.5). Catalysed by 5'-nucleotidase: 129802800.
(3) From the substrate of step 1: AMP => Adenosine. AMP + H2O <=> Adenosine + Orthophosphate (R00183, EC 3.1.3.5). Catalysed by 5'-nucleotidase: 129802800.
(4) Adenosine => Inosine. Adenosine + H2O <=> Inosine + Ammonia (R01560, EC 3.5.4.4). Catalysed by adenosine deaminase CECR1: Adgf-B (129800552).
(5) Inosine <=> Hypoxanthine. Inosine + Orthophosphate <=> Hypoxanthine + alpha-D-Ribose 1-phosphate (R01863, EC 2.4.2.1). Catalysed by purine-nucleoside phosphorylase: 129804478.
(6) Hypoxanthine => Xanthine. Hypoxanthine + NAD+ + H2O <=> Xanthine + NADH + H+ (R01768, EC 1.17.1.4). Catalysed by xanthine dehydrogenase/oxidase: 129800257, 129804238, 129807471. Alternatively: Hypoxanthine + Oxygen + H2O <=> Xanthine + Hydrogen peroxide (R01769, EC 1.17.3.2). Catalysed by xanthine dehydrogenase/oxidase: 129800257, 129804238, 129807471.
(7) Xanthine => Urate. Xanthine + NAD+ + H2O <=> Urate + NADH + H+ (R02103, EC 1.17.1.4). Catalysed by xanthine dehydrogenase/oxidase: 129800257, 129804238, 129807471. Alternatively: Xanthine + H2O + Oxygen <=> Urate + Hydrogen peroxide (R02107, EC 1.17.3.2). Catalysed by xanthine dehydrogenase/oxidase: 129800257, 129804238, 129807471.

Reaction sequence 3
(1) UDP <=> dUDP. Reaction R02018 (RnrL, RnrS), as in step 7 of reaction sequence 1.
(2) dUDP <=> dUTP. Reaction R02331 (nmdyn-D7, awd), as in step 8 of reaction sequence 1.
(3) dUTP => dUMP. dUTP + H2O <=> dUMP + Diphosphate (R02100, EC 3.6.1.23). Catalysed by dUTP diphosphatase: dUTPase (129804373).
(4) dUMP => dTMP. dUMP + 5,10-Methylenetetrahydrofolate <=> Dihydrofolate + dTMP (R02101, EC 2.1.1.45). Catalysed by thymidylate synthase: 129803246.
(5) dTMP => dTDP. ATP + dTMP <=> ADP + dTDP (R02094, EC 2.7.4.9). Catalysed by dTMP kinase: 129801591.
(6) dTDP <=> dTTP. ATP + dTDP <=> ADP + dTTP (R02093, EC 2.7.4.6). Catalysed by nucleoside-diphosphate kinase: nmdyn-D7, awd.

Reaction sequence 4
(1) IMP => N6-(1,2-Dicarboxyethyl)-AMP. GTP + IMP + L-Aspartate <=> GDP + Orthophosphate + N6-(1,2-Dicarboxyethyl)-AMP (R01135, EC 6.3.4.4). Catalysed by adenylosuccinate synthase: Adss (129798540).
(2) N6-(1,2-Dicarboxyethyl)-AMP => AMP. N6-(1,2-Dicarboxyethyl)-AMP <=> Fumarate + AMP (R01083, EC 4.3.2.2). Catalysed by adenylosuccinate lyase: Adsl (129799705).
(3) AMP <=> ADP. ATP + AMP <=> 2 ADP (R00127, EC 2.7.4.3). Catalysed by adenylate kinase: Ak6 (129806960). Alternatively: Nucleoside triphosphate + AMP <=> NDP + ADP (R00333, EC 2.7.4.10). Catalysed by nucleoside-triphosphate--adenylate kinase: Ak3 (129807662).
(4) ADP <=> ATP. ATP + NDP <=> ADP + Nucleoside triphosphate (R00331, EC 2.7.4.6). Catalysed by nucleoside-diphosphate kinase: nmdyn-D7, awd.

Reaction sequence 5
(1) IMP => Xanthosine 5'-phosphate. IMP + NAD+ + H2O <=> Xanthosine 5'-phosphate + NADH + H+ (R01130, EC 1.1.1.205). Catalysed by IMP dehydrogenase: ras (129801508).
(2) Xanthosine 5'-phosphate => GMP. ATP + Xanthosine 5'-phosphate + Ammonia <=> AMP + Diphosphate + GMP (R01230, EC 6.3.5.2). Catalysed by GMP synthase (glutamine-hydrolysing): bur (129806114). Alternatively: ATP + Xanthosine 5'-phosphate + L-Glutamine + H2O <=> AMP + Diphosphate + GMP + L-Glutamate (R01231, EC 6.3.5.2). Catalysed by GMP synthase (glutamine-hydrolysing): bur.
(3) GMP <=> GDP. ATP + GMP <=> ADP + GDP (R00332, EC 2.7.4.8). Catalysed by guanylate kinase: 129802112.
(4) GDP <=> GTP. ATP + GDP <=> ADP + GTP (R00330, EC 2.7.4.6). Catalysed by nucleoside-diphosphate kinase: nmdyn-D7, awd.

Reaction sequence 6
(1) UMP <=> UDP. ATP + UMP <=> ADP + UDP (R00158, EC 2.7.4.14). Catalysed by UMP-CMP kinase: Dak1 (129808755).
(2) UDP <=> UTP. ATP + UDP <=> ADP + UTP (R00156, EC 2.7.4.6). Catalysed by nucleoside-diphosphate kinase: nmdyn-D7, awd.
(3) UTP => CTP. ATP + UTP + Ammonia <=> ADP + Orthophosphate + CTP (R00571, EC 6.3.4.2). Catalysed by CTP synthase: Ctps (129802599). Alternatively: ATP + UTP + L-Glutamine + H2O <=> ADP + Orthophosphate + CTP + L-Glutamate (R00573, EC 6.3.4.2). Catalysed by CTP synthase: Ctps.
(4) CTP <=> CDP. ATP + CDP <=> ADP + CTP (R00570, EC 2.7.4.6). Catalysed by nucleoside-diphosphate kinase: nmdyn-D7, awd.

Reaction sequence 7
(1) GMP => Guanosine. GMP + H2O <=> Guanosine + Orthophosphate (R01227, EC 3.1.3.5). Catalysed by 5'-nucleotidase: 129802800.
(2) Guanosine <=> Guanine. Guanosine + Orthophosphate <=> Guanine + alpha-D-Ribose 1-phosphate (R02147, EC 2.4.2.1). Catalysed by purine-nucleoside phosphorylase: 129804478.
(3) Guanine => Xanthine. Guanine + H2O <=> Xanthine + Ammonia (R01676, EC 3.5.4.3). Catalysed by guanine deaminase: DhpD (129810127).
(4) Xanthine => Urate. Reaction R02103 (129800257, 129804238, 129807471), as in step 7 of reaction sequence 2. Alternatively: Reaction R02107 (129800257, 129804238, 129807471), as in step 7 of reaction sequence 2.

Further reactions
  Adenine <=> AMP. AMP + Diphosphate <=> Adenine + 5-Phospho-alpha-D-ribose 1-diphosphate (R00190, EC 2.4.2.7). Catalysed by adenine phosphoribosyltransferase: Aprt (129804986).
  GDP => GMP. GDP + H2O <=> GMP + Orthophosphate (R00328, EC 3.6.1.6). Catalysed by ectonucleoside triphosphate diphosphohydrolase 5/6: NTPase (129806254).
  Deoxyguanosine => dGMP. ATP + Deoxyguanosine <=> ADP + dGMP (R01967, EC 2.7.1.145). Catalysed by deoxynucleoside kinase: 129798829.
  dGMP => Deoxyguanosine. dGMP + H2O <=> Deoxyguanosine + Orthophosphate (R01968, EC 3.1.3.5, 3.1.3.89). Catalysed by 5'-deoxynucleotidase: 129808290; 5'-nucleotidase: 129802800.
  Deoxyguanosine <=> Guanine. Deoxyguanosine + Orthophosphate <=> Guanine + 2-Deoxy-D-ribose 1-phosphate (R01969, EC 2.4.2.1). Catalysed by purine-nucleoside phosphorylase: 129804478.
  dGMP <=> dGDP. ATP + dGMP <=> ADP + dGDP (R02090, EC 2.7.4.8). Catalysed by guanylate kinase: 129802112.
  UMP => Uridine. UMP + H2O <=> Uridine + Orthophosphate (R00963, EC 3.1.3.5). Catalysed by 5'-nucleotidase: 129802800.
  Uridine <=> Uracil. Uridine + Orthophosphate <=> Uracil + alpha-D-Ribose 1-phosphate (R01876, EC 2.4.2.3). Catalysed by uridine phosphorylase: 129809885.
  CMP => Cytidine. CMP + H2O <=> Cytidine + Orthophosphate (R00511, EC 3.1.3.5). Catalysed by 5'-nucleotidase: 129802800.
  CMP <=> CDP. ATP + CMP <=> ADP + CDP (R00512, EC 2.7.4.14). Catalysed by UMP-CMP kinase: Dak1.
  dCMP => dUMP. dCMP + H2O <=> dUMP + Ammonia (R01663, EC 3.5.4.12). Catalysed by dCMP deaminase: 129803630.
  dUMP => dUDP. ATP + dUMP <=> ADP + dUDP (R02098, EC 2.7.4.9). Catalysed by dTMP kinase: 129801591.
  dUMP => Deoxyuridine. dUMP + H2O <=> Deoxyuridine + Orthophosphate (R02102, EC 3.1.3.5, 3.1.3.89). Catalysed by 5'-deoxynucleotidase: 129808290; 5'-nucleotidase: 129802800.
  Deoxyuridine => dUMP. ATP + Deoxyuridine <=> ADP + dUMP (R02099, EC 2.7.1.145). Catalysed by deoxynucleoside kinase: 129798829.
  dCMP => Deoxycytidine. dCMP + H2O <=> Deoxycytidine + Orthophosphate (R01664, EC 3.1.3.5, 3.1.3.89). Catalysed by 5'-deoxynucleotidase: 129808290; 5'-nucleotidase: 129802800.
  Deoxycytidine => dCMP. ATP + Deoxycytidine <=> ADP + dCMP (R01666, EC 2.7.1.145). Catalysed by deoxynucleoside kinase: 129798829.
  dCMP <=> dCDP. ATP + dCMP <=> ADP + dCDP (R01665, EC 2.7.4.14). Catalysed by UMP-CMP kinase: Dak1.
  dTMP => Thymidine. dTMP + H2O <=> Thymidine + Orthophosphate (R01569, EC 3.1.3.5, 3.1.3.89). Catalysed by 5'-deoxynucleotidase: 129808290; 5'-nucleotidase: 129802800.
  Thymidine => dTMP. ATP + Thymidine <=> ADP + dTMP (R01567, EC 2.7.1.145). Catalysed by deoxynucleoside kinase: 129798829.
  Adenosine <=> Adenine. Adenosine + Orthophosphate <=> Adenine + alpha-D-Ribose 1-phosphate (R01561, EC 2.4.2.1). Catalysed by purine-nucleoside phosphorylase: 129804478.
  Xanthosine 5'-phosphate => Xanthosine. Xanthosine 5'-phosphate + H2O <=> Xanthosine + Orthophosphate (R02719, EC 3.1.3.5). Catalysed by 5'-nucleotidase: 129802800.
  Xanthosine <=> Xanthine. Xanthosine + Orthophosphate <=> Xanthine + alpha-D-Ribose 1-phosphate (R02297, EC 2.4.2.1). Catalysed by purine-nucleoside phosphorylase: 129804478.
  ATP => ADP. ATP + H2O <=> ADP + Orthophosphate (R00086, EC 3.6.1.15). Catalysed by nucleoside-triphosphatase: 129800513.
  XTP => Xanthosine 5'-phosphate. XTP + H2O <=> Xanthosine 5'-phosphate + Diphosphate (R02720, EC 3.6.1.66). Catalysed by XTP/dITP diphosphohydrolase: 129806517.
  dIDP <=> dITP. ATP + dIDP <=> ADP + dITP (R03530, EC 2.7.4.6). Catalysed by nucleoside-diphosphate kinase: nmdyn-D7, awd.
  dITP => 2'-Deoxyinosine 5'-phosphate. dITP + H2O <=> 2'-Deoxyinosine 5'-phosphate + Diphosphate (R03531, EC 3.6.1.66). Catalysed by XTP/dITP diphosphohydrolase: 129806517.
  2'-Deoxyinosine 5'-phosphate => Deoxyinosine. 2'-Deoxyinosine 5'-phosphate + H2O <=> Deoxyinosine + Orthophosphate (R12958, EC 3.1.3.5, 3.1.3.89). Catalysed by 5'-deoxynucleotidase: 129808290; 5'-nucleotidase: 129802800.
  Deoxyinosine <=> Hypoxanthine. Deoxyinosine + Orthophosphate <=> Hypoxanthine + 2-Deoxy-D-ribose 1-phosphate (R02748, EC 2.4.2.1). Catalysed by purine-nucleoside phosphorylase: 129804478.
  IDP <=> ITP. ATP + IDP <=> ADP + ITP (R00722, EC 2.7.4.6). Catalysed by nucleoside-diphosphate kinase: nmdyn-D7, awd.
  IDP => IMP. IDP + H2O <=> IMP + Orthophosphate (R00961, EC 3.6.1.6). Catalysed by ectonucleoside triphosphate diphosphohydrolase 5/6: NTPase.
  dAMP <=> dADP. ATP + dAMP <=> ADP + dADP (R01547, EC 2.7.4.3). Catalysed by adenylate kinase: Ak6.
  dAMP => Deoxyadenosine. dAMP + H2O <=> Deoxyadenosine + Orthophosphate (R02088, EC 3.1.3.5, 3.1.3.89). Catalysed by 5'-deoxynucleotidase: 129808290; 5'-nucleotidase: 129802800.
  Deoxyadenosine => dAMP. ATP + Deoxyadenosine <=> ADP + dAMP (R02089, EC 2.7.1.145). Catalysed by deoxynucleoside kinase: 129798829.
  Deoxyadenosine => Deoxyinosine. Deoxyadenosine + H2O <=> Deoxyinosine + Ammonia (R02556, EC 3.5.4.4). Catalysed by adenosine deaminase CECR1: Adgf-B.
  Deoxyadenosine <=> Adenine. Deoxyadenosine + Orthophosphate <=> Adenine + 2-Deoxy-D-ribose 1-phosphate (R02557, EC 2.4.2.1). Catalysed by purine-nucleoside phosphorylase: 129804478.

The pathway described above: Nucleotide metabolism - Phlebotomus papatasi
KEGG pathway ppap01232
Class: Pathway map

Modules complete in this genome
  Adenine ribonucleotide biosynthesis, IMP => ADP,ATP (M00049)
  Guanine ribonucleotide biosynthesis, IMP => GDP,GTP (M00050)
  Pyrimidine ribonucleotide biosynthesis, UMP => UDP/UTP,CDP/CTP (M00052)
  Deoxyribonucleotide biosynthesis, ADP/GDP/CDP/UDP => dATP/dGTP/dCTP/dUTP (M00053)
  Pyrimidine deoxyribonucleotide biosynthesis, UDP => dTTP (M00938)
  Guanine ribonucleotide degradation, GMP => Urate (M00959)
  Adenine ribonucleotide degradation, AMP => Urate (M00958)
